2-Oxocarboxylic acid metabolism - Porticoccus sp. Uisw_050_02
KEGG pathway port01210
Organism: Porticoccus sp. Uisw_050_02 (Prokaryotes > Bacteria > other Gammaproteobacteria > Porticoccus)
The steps and any description are KEGG's general ones. This genome's genes are matched to them by orthology.
Only part of this genome's gene assignments is listed here.
Class: Pathway map

[Reactions]
- (S)-2-Acetolactate <=> 3-Hydroxy-3-methyl-2-oxobutanoic acid (R05071, EC 1.1.1.86). Catalysed by ketol-acid reductoisomerase: ilvC (ABXT41_05320).
- 3-Hydroxy-3-methyl-2-oxobutanoic acid => (R)-2,3-Dihydroxy-3-methylbutanoate. (R)-2,3-Dihydroxy-3-methylbutanoate + NADP+ <=> 3-Hydroxy-3-methyl-2-oxobutanoic acid + NADPH + H+ (R04440, EC 1.1.1.86). Catalysed by ketol-acid reductoisomerase: ilvC.
- (S)-2-Aceto-2-hydroxybutanoate <=> (R)-3-Hydroxy-3-methyl-2-oxopentanoate (R05069, EC 1.1.1.86). Catalysed by ketol-acid reductoisomerase: ilvC.
- (R)-3-Hydroxy-3-methyl-2-oxopentanoate => (R)-2,3-Dihydroxy-3-methylpentanoate. (R)-2,3-Dihydroxy-3-methylpentanoate + NADP+ <=> (R)-3-Hydroxy-3-methyl-2-oxopentanoate + NADPH + H+ (R05068, EC 1.1.1.86). Catalysed by ketol-acid reductoisomerase: ilvC.
